One subsystem of miBC2022_Adlercreutzia_agrestimuris_DSM109821-draft (thh32/MiMiC2), a genome-scale metabolic model of an organism or community that the file does not name: 18 reactions and 3 genes.

1. (R)-2,3-Dihydroxy-3-methylbutanoate:NADP+ oxidoreductase (isomerizing), EC 1.1.1.86, 1.1.1.89
   NADP + (2R)-2,3-dihydroxy-3-methylbutanoate <=> H+ + NADPH + (2S)-2-hydroxy-2-methyl-3-oxobutanoate  (cytosol)
   Genes: NODE_3_length_287758_cov_510.490171_243625_242648

2. (S)-2-Acetolactate pyruvate-lyase (carboxylating), EC 2.2.1.6, 4.1.3.18
   TPP + (2S)-2-hydroxy-2-methyl-3-oxobutanoate <=> Pyruvate + 2-Hydroxyethyl-ThPP  (cytosol)
   Genes: NODE_3_length_287758_cov_510.490171_246096_244408

3. pyruvate:pyruvate acetaldehydetransferase (decarboxylating), EC 2.2.1.6, 4.1.3.18
   2 Pyruvate + H+ => CO2 + ALCTT  (cytosol)
   Genes: NODE_3_length_287758_cov_510.490171_246096_244408
   KEGG R00006; MetaNetX MNXR106335

4. 2-Acetolactate pyruvate-lyase (carboxylating), EC 2.2.1.6, 4.1.3.18
   ALCTT + TPP <=> Pyruvate + 2-Hydroxyethyl-ThPP  (cytosol)
   Genes: NODE_3_length_287758_cov_510.490171_246096_244408
   KEGG R03050; MetaNetX MNXR107912

5. pyruvate:thiamin diphosphate acetaldehydetransferase (decarboxylating), EC 2.2.1.6, 4.1.3.18
   Pyruvate + H+ + TPP => CO2 + 2-Hydroxyethyl-ThPP  (cytosol)
   Genes: NODE_3_length_287758_cov_510.490171_246096_244408
   KEGG R00014; MetaNetX MNXR102428

6. (S)-2-Aceto-2-hydroxybutanoate pyruvate-lyase (carboxylating), EC 2.2.1.6, 4.1.3.18
   2-Hydroxyethyl-ThPP + 2-Oxobutyrate <=> TPP + 2-Aceto-2-hydroxybutanoate  (cytosol)
   Genes: NODE_3_length_287758_cov_510.490171_246096_244408

7. (S)-2-Aceto-2-hydroxybutanoate:NADP+ oxidoreductase (isomerizing), EC 1.1.1.86, 1.1.1.89
   2-Aceto-2-hydroxybutanoate <=> (R)-3-Hydroxy-3-methyl-2-oxopentanoate  (cytosol)
   Genes: NODE_3_length_287758_cov_510.490171_243625_242648

8. (R)-2,3-Dihydroxy-3-methylpentanoate:NADP+ oxidoreductase (isomerizing), EC 1.1.1.86, 1.1.1.89
   NADP + 2,3-Dihydroxy-3-methylvalerate <=> H+ + NADPH + (R)-3-Hydroxy-3-methyl-2-oxopentanoate  (cytosol)
   Genes: NODE_3_length_287758_cov_510.490171_243625_242648

9. ketol-acid reductoisomerase (2-Acetolactate), EC 1.1.1.86, 1.1.1.89
   H+ + NADPH + 2-Aceto-2-hydroxybutanoate <=> NADP + 2,3-Dihydroxy-3-methylvalerate  (cytosol)
   Genes: NODE_3_length_287758_cov_510.490171_243625_242648

10. (R)-2,3-Dihydroxy-3-methylpentanoate hydro-lyase, EC 4.2.1.9
   2,3-Dihydroxy-3-methylvalerate => H2O + 3MOP  (cytosol)
   Genes: NODE_3_length_287758_cov_510.490171_247814_246144

11. dihydroxy-acid dehydratase (2,3-dihydroxy-3-methylpentanoate), EC 4.2.1.9
   2,3-Dihydroxy-3-methylvalerate => H2O + (R)-2-Oxo-3-methylpentanoate  (cytosol)
   Genes: NODE_3_length_287758_cov_510.490171_247814_246144

12. pyruvate:2-oxobutanoate acetaldehydetransferase (decarboxylating), EC 2.2.1.6, 4.1.3.18
   Pyruvate + H+ + 2-Oxobutyrate => CO2 + 2-Aceto-2-hydroxybutanoate  (cytosol)
   Genes: NODE_3_length_287758_cov_510.490171_246096_244408

13. pyruvate:pyruvate acetaldehydetransferase (decarboxylating), EC 2.2.1.6, 4.1.3.18
   2 Pyruvate + H+ => CO2 + (2S)-2-hydroxy-2-methyl-3-oxobutanoate  (cytosol)
   Genes: NODE_3_length_287758_cov_510.490171_246096_244408

14. (S)-2-Acetolactate methylmutase, EC 1.1.1.86, 1.1.1.89
   (2S)-2-hydroxy-2-methyl-3-oxobutanoate <=> 2-Oxo-3-hydroxyisovalerate  (cytosol)
   Genes: NODE_3_length_287758_cov_510.490171_243625_242648

15. (R)-2,3-Dihydroxy-3-methylbutanoate:NADP+ oxidoreductase (isomerizing), EC 1.1.1.86, 1.1.1.89
   NADP + 2,3-Dihydroxy-isovalerate <=> H+ + NADPH + 2-Oxo-3-hydroxyisovalerate  (cytosol)
   Genes: NODE_3_length_287758_cov_510.490171_243625_242648

16. 2,3-Dihydroxy-3-methylbutanoate:NADP+ oxidoreductase (isomerizing), EC 1.1.1.86, 1.1.1.89
   ALCTT + H+ + NADPH => NADP + 2,3-Dihydroxy-isovalerate  (cytosol)
   Genes: NODE_3_length_287758_cov_510.490171_243625_242648
   KEGG R03051; MetaNetX MNXR107913

17. 2,3-Dihydroxy-3-methylbutanoate hydro-lyase, EC 4.2.1.9
   2,3-Dihydroxy-isovalerate => H2O + 3-Methyl-2-oxobutanoate  (cytosol)
   Genes: NODE_3_length_287758_cov_510.490171_247814_246144
   KEGG R01209; MetaNetX MNXR106867

18. (R)-2,3-Dihydroxy-3-methylbutanoate hydro-lyase, EC 4.2.1.9
   (2R)-2,3-dihydroxy-3-methylbutanoate => H2O + 3-Methyl-2-oxobutanoate  (cytosol)
   Genes: NODE_3_length_287758_cov_510.490171_247814_246144

Genes: NODE_3_length_287758_cov_510.490171_246096_244408, NODE_3_length_287758_cov_510.490171_247814_246144, NODE_3_length_287758_cov_510.490171_243625_242648

Subsystem: pyruvate fermentation to isobutanol (engineered)